1834207.0 (lanl/friendlyNets): Nitrogen metabolism
Organism: Erysipelotrichaceae bacterium I46
3 reactions and 2 genes.
The model file names no subsystems; reactions are grouped by the subsystem or pathway that their identifiers have in BiGG, VMH, KEGG or MetaCyc, so a group may be only a fragment of its pathway.

- H+ + H2CO3 <-> H2O + CO2 in the cytosol. carbonate hydro-lyase (carbon-dioxide-forming) (EC 4.2.1.1), encoded by WP_065531653.1.
- H2O + NAD + NH3 <-> Hydroxylamine + NADH + 2 H+ in the cytosol. ammonia:NAD+ oxidoreductase (EC 1.7.1.10, 1.7.99.1), encoded by WP_065530470.1.
- Carbamate + 2 H+ -> CO2 + NH3 in the cytosol. carbamate hydro-lyase (EC 3.5.1.110, 4.2.1.104), no gene assigned.